Carbon fixation pathways in prokaryotes - Wolbachia endosymbiont of Drosophila melanogaster
KEGG pathway wol00720
Organism: Wolbachia endosymbiont of Drosophila melanogaster (Prokaryotes > Bacteria > Alphaproteobacteria > Wolbachia)
Genes are placed on KEGG's reference pathway by orthology. The organism may not use every step.
Class: Metabolism > Energy metabolism

Carbon fixation is an important pathway for autotrophs living in various environments. Plants and cyanobacteria fix CO2 as organic compounds using solar energy mainly by the reductive pentose phosphate cycle (also called Calvin cycle, Calvin-Benson cycle, or Calvin-Benson-Bassham cycle). There are, at least, five additional carbon fixation pathways known to exist in autotrophic bacteria and archaea, which differ in reducing compounds, energy source, and oxygen sensitivity of enzymes. (i) The reductive citric acid cycle (Arnon-Buchanan cycle) is found in microaerophiles and anaerobes, such as green sulfur bacteria. In one complete turn of this cycle, four molecules of CO2 are fixed by the enzymes that are sensitive to oxygen, resulting in the production of one molecule of oxaloacetate, which is itself an intermediate of the cycle. (ii) The reductive acetyl-CoA pathway (Wood-Ljungdahl pathway) is found in strictly anaerobic bacteria and archaea (Proteobacteria, Planctomycetes, Spirochaetes, and Euryarchaeota), some of which are methane-forming. A bifunctional enzyme, carbon monoxide dehydrogenase/acetyl-CoA synthase, catalyzes the reactions from CO2 to CO and from CO2 to a methyl group, and then to generate acetyl-CoA. (iii) The 3-hydroxypropionate bicycle is found in some green non-sulphur bacteria of the family Chloroflexaceae. In one complete turn of this bicycle, three molecules of bicarbonate are converted into one molecule of pyruvate. In addition, this bicycle provides the secondary benefit of useful intermediates for biosynthesis: acetyl-CoA, glyoxylate, and succinyl-CoA. (iv) The hydroxypropionate-hydroxybutyrate cycle is found in aerobic Crenarchaeota, Acidianus, Metallosphaera, and Sulfolobales. Some of the intermediates and the carboxylation reactions are the same as in the 3-hydroxypropionate bicycle. One complete turn of this cycle generates two molecules of acetyl-CoA, one of which is reutilized in the the cycle and the other is removed for cell material biosynthesis. (v) The dicarboxylate-hydroxybutyrate cycle was named after its intermediates: succinate (a kind of dicarboxylate) and hydroxybutyrate. This cycle has been found only in Ignicoccus hospitals, a strictly anaerobic hyperthermophilic archaea. Recent genome study suggests that this cycle may exist in Desulfurococcales (to which Ignicoccus belongs) and Thermoproteales (a taxon close to the origin of archaea). The first half of the cycle, from acetyl-CoA to succinate-CoA, corresponds to the reductive citric acid cycle and the latter half of the cycle, from succinate-CoA to two molecules of acetyl-CoA, corresponds to the hydroxypropionate-hydroxybutyrate cycle.

## Reductive citrate cycle (Arnon-Buchanan cycle) (module M00173, partly present)
(1) Acetyl-CoA => Pyruvate. Reaction R01196 or R10866. No gene is listed for this step.
(2) Pyruvate => Phosphoenolpyruvate. ATP + Pyruvate + Orthophosphate <=> AMP + Phosphoenolpyruvate + Diphosphate (R00206, EC 2.7.9.1). Catalysed by pyruvate, orthophosphate dikinase: ppdK (WD_0690).
(3) Phosphoenolpyruvate => Oxaloacetate. Reaction R00345. No gene is listed for this step.
(4) Oxaloacetate => (S)-Malate. (S)-Malate + NAD+ <=> Oxaloacetate + NADH + H+ (R00342, EC 1.1.1.37). Catalysed by malate dehydrogenase: mdh (WD_1121).
(5) (S)-Malate <=> Fumarate. (S)-Malate <=> Fumarate + H2O (R01082, EC 4.2.1.2). Catalysed by fumarate hydratase, class II: fumC (WD_0492).
(6) Fumarate <=> Succinate. Quinone + Succinate <=> Hydroquinone + Fumarate (R02164, EC 1.3.5.1). Catalysed by succinate dehydrogenase flavoprotein subunit: sdhA (WD_0437); succinate dehydrogenase iron-sulfur subunit: sdhB (WD_0727); succinate dehydrogenase cytochrome b subunit: sdhC (WD_1221); succinate dehydrogenase membrane anchor subunit: WD_1222.
(7) Succinate => Succinyl-CoA. ATP + Succinate + CoA <=> ADP + Orthophosphate + Succinyl-CoA (R00405, EC 6.2.1.5). Catalysed by succinyl-CoA synthetase alpha subunit: sucD (WD_1209); succinyl-CoA synthetase beta subunit: sucC (WD_1210).
(8) Succinyl-CoA => 2-Oxoglutarate. Reaction R01197. No gene is listed for this step.
(9) 2-Oxoglutarate => Isocitrate. Isocitrate + NADP+ <=> 2-Oxoglutarate + CO2 + NADPH + H+ (R00267, EC 1.1.1.42). Catalysed by isocitrate dehydrogenase: WD_0791.
(10) Isocitrate => cis-Aconitate. Isocitrate <=> cis-Aconitate + H2O (R01900, EC 4.2.1.3). Catalysed by aconitate hydratase: acnA (WD_0105).
(11) cis-Aconitate => Citrate. Citrate <=> cis-Aconitate + H2O (R01325, EC 4.2.1.3). Catalysed by aconitate hydratase: acnA.
(12) Citrate => (3S)-Citryl-CoA. Reaction R01322. No gene is listed for this step.
(13) (3S)-Citryl-CoA => Oxaloacetate + Acetyl-CoA. Reaction R00354. No gene is listed for this step.

## Further reactions
10-Formyltetrahydrofolate => 5,10-Methenyltetrahydrofolate. 5,10-Methenyltetrahydrofolate + H2O <=> 10-Formyltetrahydrofolate + H+ (R01655, EC 3.5.4.9). Catalysed by methylenetetrahydrofolate dehydrogenase (NADP+) / methenyltetrahydrofolate cyclohydrolase: folD (WD_0555).
5,10-Methenyltetrahydrofolate => 5,10-Methylenetetrahydrofolate. 5,10-Methylenetetrahydrofolate + NADP+ <=> 5,10-Methenyltetrahydrofolate + NADPH (R01220, EC 1.5.1.5). Catalysed by methylenetetrahydrofolate dehydrogenase (NADP+) / methenyltetrahydrofolate cyclohydrolase: folD.
